Results_151012_glucose_0.25_iMM904_NADcorrected_1127_FTHFLm_YPD (tlawrence3/Tasmanian-Devil): Transport, Peroxisomal
Organism: Saccharomyces cerevisiae S288C
15 reactions.
The model file names no subsystems; reactions are grouped by the subsystem or pathway that their identifiers have in BiGG, VMH, KEGG or MetaCyc, so a group may be only a fragment of its pathway.

reaction | equation | compartment | EC | gene rule | PMID
Acetylcarnitine transport out of peroxisome | O_Acetylcarnitine [peroxisome] => O_Acetylcarnitine [cytosol] | several | - | - | -
AKG transporter  peroxisome | 2_Oxoglutarate [cytosol] <=> 2_Oxoglutarate [peroxisome] | several | - | - | -
Aspartate glutamate peroxisomal shuttle | L_Aspartate [cytosol] + L_Glutamate [peroxisome] <=> L_Aspartate [peroxisome] + L_Glutamate [cytosol] | several | - | - | -
Carnitine acetylcarnitine carrier  peroxisomal | O_Acetylcarnitine [peroxisome] + L_Carnitine [cytosol] => O_Acetylcarnitine [cytosol] + L_Carnitine [peroxisome] | several | - | - | -
Carnitine transport into peroxsiome | L_Carnitine [cytosol] => L_Carnitine [peroxisome] | several | - | - | -
Cystathione peroxisomal transport | L_Cystathionine [cytosol] <=> L_Cystathionine [peroxisome] | several | - | - | -
Glyoxylate transport  peroxisomal | Glyoxylate [cytosol] <=> Glyoxylate [peroxisome] | several | - | - | -
H2O transport  peroxisomal | H2O [cytosol] <=> H2O [peroxisome] | several | - | - | -
Homocysteine peroxisomal transport via proton symport | H [cytosol] + L_Homocysteine [cytosol] <=> H [peroxisome] + L_Homocysteine [peroxisome] | several | - | - | -
Ammonia peroxisomal transport | Ammonium [cytosol] <=> Ammonium [peroxisome] | several | - | - | -
Phosphate peroxisomal transport via proton symport | H [cytosol] + Phosphate [cytosol] <=> H [peroxisome] + Phosphate [peroxisome] | several | - | - | -
Oxidized thioredoxin peroxisomal transport via diffusion | Oxidized_thioredoxin [cytosol] <=> Oxidized_thioredoxin [peroxisome] | several | - | - | -
Reduced thioredoxin peroxisomal transport via diffusion | Reduced_thioredoxin [cytosol] <=> Reduced_thioredoxin [peroxisome] | several | - | - | -
Citratemalate antiport into peroxisome | Citrate [peroxisome] + L_Malate [cytosol] <=> Citrate [cytosol] + L_Malate [peroxisome] | several | - | - | -
Malateoxaloacetate shuttle | L_Malate [peroxisome] + Oxaloacetate [cytosol] <=> L_Malate [cytosol] + Oxaloacetate [peroxisome] | several | - | - | -